Organism: Mus musculus
Category: Metabolic
Propagated by homology from PW037376

## Reactions
1. NADH + Dihydroxyacetone phosphate + Hydrogen Ion => NAD + Glycerol 3-phosphate; catalyst: Glycerol-3-phosphate dehydrogenase [NAD(+)], cytoplasmic (Gpd1)
2. Docosanoyl-CoA + Glycerol 3-phosphate => Coenzyme A + LPA(22:0/0:0); catalyst: Glycerol-3-phosphate acyltransferase 1, mitochondrial (Gpam)
3. Transport: LPA(22:0/0:0) [Mitochondrial Outer Membrane] => LPA(22:0/0:0) [Endoplasmic Reticulum Membrane]
4. Anteisopentacosanoyl-CoA + LPA(22:0/0:0) => Coenzyme A + PA(22:0/a-25:0); catalyst: 1-acyl-sn-glycerol-3-phosphate acyltransferase beta (Agpat2)
5. Water + PA(22:0/a-25:0) => DG(22:0/a-25:0/0:0) + Phosphate; catalyst: Phosphatidate phosphatase LPIN1 (Lpin1)
6. DG(22:0/a-25:0/0:0) + Isononadecanoyl-CoA => TG(22:0/a-25:0/i-19:0) + Coenzyme A; catalyst: Diacylglycerol O-acyltransferase 1 (Dgat1)

## Linked pathways
Glycolysis via Dihydroxyacetone phosphate

## Proteins
Diacylglycerol O-acyltransferase 1 (Dgat1, Q9Z2A7); Glycerol-3-phosphate acyltransferase 1, mitochondrial (Gpam, Q61586); Phosphatidate phosphatase LPIN1 (Lpin1, Q91ZP3); 1-acyl-sn-glycerol-3-phosphate acyltransferase beta (Agpat2, Q8K3K7); Glycerol-3-phosphate dehydrogenase [NAD(+)], cytoplasmic (Gpd1, P13707)

## Metabolites
Anteisopentacosanoyl-CoA; Coenzyme A; DG(22:0/a-25:0/0:0); Dihydroxyacetone phosphate; Docosanoyl-CoA; Glycerol 3-phosphate; Hydrogen Ion; Isononadecanoyl-CoA; LPA(22:0/0:0); NAD; NADH; PA(22:0/a-25:0); Phosphate; TG(22:0/a-25:0/i-19:0); Water

## Description
A triglyceride (TG, triacylglycerol, TAG, or triacylglyceride) is an ester derived from glycerol and three fatty acids. Triglycerides are the main constituents of body fat in humans and other animals, as well as vegetable fat. They are also present in the blood to enable the bidirectional transference of adipose fat and blood glucose from the liver, and are a major component of human skin oils (Wikipedia). De novo biosynthesis of triglycerides is also known as the phosphatidic acid pathway, and it is mainly associated with the liver and adipose tissue. All membrane-localized enzymes are coloured dark green in the image. First, dihydroxyacetone phosphate (or glycerone phosphate) from glycolysis is used by the cytosolic enzyme glycerol-3-phosphate dehydrogenase [NAD(+)] to synthesize sn-glycerol 3-phosphate. Second, the mitochondrial outer membrane enzyme glycerol-3-phosphate acyltransferase esterifies an acyl-group to the sn-1 position of sn-glycerol 3-phosphate to form 1-acyl-sn-glycerol 3-phosphate (lysophosphatidic acid or LPA). The next three steps are localized to the endoplasmic reticulum membrane. The enzyme 1-acyl-sn-glycerol-3-phosphate acyltransferase converts LPA into phosphatidic acid (1,2-diacyl-sn-glycerol 3-phosphate) by esterifying an acyl-group to the sn-2 position of the glycerol backbone. Next, magnesium-dependent phosphatidate phosphatase catalyzes the conversion of phosphatidic acid into diacylglycerol. Last, the enzyme diacylglycerol O-acyltransferase synthesizes triacylglycerol from diacylglycerol and a fatty acyl-CoA.

## References
PMID 8944226

Pathway: De Novo Triacylglycerol Biosynthesis TG(22:0/a-25:0/i-19:0) (SMP0102671, PW103711)